A KEGG organism pathway
Organism: Chlamydia trachomatis E/SotonE4 (Prokaryotes > Bacteria > Chlamydiota > Chlamydia)
Projected from a reference pathway through KEGG orthologs, so not all of it need apply to this organism.

## Reaction sequence 1
(1) UMP <=> UDP. ATP + UMP <=> ADP + UDP (R00158, EC 2.7.4.22). Catalysed by uridylate kinase: SOTONE4_00720.
(2) UDP <=> UTP. ATP + UDP <=> ADP + UTP (R00156, EC 2.7.4.6). Catalysed by nucleoside-diphosphate kinase: SOTONE4_00530.
(3) UTP => CTP. ATP + UTP + Ammonia <=> ADP + Orthophosphate + CTP (R00571, EC 6.3.4.2). Catalysed by CTP synthase: SOTONE4_00187. Alternatively: ATP + UTP + L-Glutamine + H2O <=> ADP + Orthophosphate + CTP + L-Glutamate (R00573, EC 6.3.4.2). Catalysed by CTP synthase: SOTONE4_00187.
(4) CTP <=> CDP. ATP + CDP <=> ADP + CTP (R00570, EC 2.7.4.6). Catalysed by nucleoside-diphosphate kinase: SOTONE4_00530.

## Reaction sequence 2
(1) ADP => dADP. dADP + Thioredoxin disulfide + H2O <=> Thioredoxin + ADP (R02017, EC 1.17.4.1). Catalysed by ribonucleoside-diphosphate reductase alpha chain: SOTONE4_00883; ribonucleoside-diphosphate reductase beta chain: SOTONE4_00884.
(2) dADP => dATP. ATP + dADP <=> ADP + dATP (R01137, EC 2.7.4.6). Catalysed by nucleoside-diphosphate kinase: SOTONE4_00530.
(3) New starting compound: GDP => dGDP. dGDP + Thioredoxin disulfide + H2O <=> GDP + Thioredoxin (R02019, EC 1.17.4.1). Catalysed by ribonucleoside-diphosphate reductase alpha chain: SOTONE4_00883; ribonucleoside-diphosphate reductase beta chain: SOTONE4_00884.
(4) dGDP => dGTP. ATP + dGDP <=> ADP + dGTP (R01857, EC 2.7.4.6). Catalysed by nucleoside-diphosphate kinase: SOTONE4_00530.
(5) New starting compound: CDP => dCDP. dCDP + Thioredoxin disulfide + H2O <=> Thioredoxin + CDP (R02024, EC 1.17.4.1). Catalysed by ribonucleoside-diphosphate reductase alpha chain: SOTONE4_00883; ribonucleoside-diphosphate reductase beta chain: SOTONE4_00884.
(6) dCDP <=> dCTP. ATP + dCDP <=> ADP + dCTP (R02326, EC 2.7.4.6). Catalysed by nucleoside-diphosphate kinase: SOTONE4_00530.
(7) New starting compound: UDP => dUDP. dUDP + Thioredoxin disulfide + H2O <=> Thioredoxin + UDP (R02018, EC 1.17.4.1). Catalysed by ribonucleoside-diphosphate reductase alpha chain: SOTONE4_00883; ribonucleoside-diphosphate reductase beta chain: SOTONE4_00884.
(8) dUDP <=> dUTP. ATP + dUDP <=> ADP + dUTP (R02331, EC 2.7.4.6). Catalysed by nucleoside-diphosphate kinase: SOTONE4_00530.

## Reaction sequence 3 (genes listed for only part of it)
(1) UDP => dUDP. Reaction R02018 (SOTONE4_00883, SOTONE4_00884), as in step 7 of reaction sequence 2.
(2) dUDP <=> dUTP. Reaction R02331 (SOTONE4_00530), as in step 8 of reaction sequence 2.
(3) dUTP => dUMP. dUTP + H2O <=> dUMP + Diphosphate (R02100, EC 3.6.1.23). Catalysed by dUTP diphosphatase: SOTONE4_00300.
(4) dUMP => dTMP. Reaction R02101 or R06613. No gene is listed for this step.
(5) dTMP => dTDP. ATP + dTMP <=> ADP + dTDP (R02094, EC 2.7.4.9). Catalysed by dTMP kinase: SOTONE4_00192.
(6) dTDP <=> dTTP. ATP + dTDP <=> ADP + dTTP (R02093, EC 2.7.4.6). Catalysed by nucleoside-diphosphate kinase: SOTONE4_00530.

## Further reactions
  UMP => Uridine. UMP + H2O <=> Uridine + Orthophosphate (R00963, EC 3.1.3.5). Catalysed by 5'/3'-nucleotidase: SOTONE4_00224.
  dUMP => dUDP. ATP + dUMP <=> ADP + dUDP (R02098, EC 2.7.4.9). Catalysed by dTMP kinase: SOTONE4_00192.
  dUMP => Deoxyuridine. dUMP + H2O <=> Deoxyuridine + Orthophosphate (R02102, EC 3.1.3.5). Catalysed by 5'/3'-nucleotidase: SOTONE4_00224.
  dTMP => Thymidine. dTMP + H2O <=> Thymidine + Orthophosphate (R01569, EC 3.1.3.5). Catalysed by 5'/3'-nucleotidase: SOTONE4_00224.
  dTTP => dTMP. dTTP + H2O <=> dTMP + Diphosphate (R11323, EC 3.6.1.-). Catalysed by nucleoside triphosphate pyrophosphatase: SOTONE4_00366.
  UTP => UMP. UTP + H2O <=> UMP + Diphosphate (R00662, EC 3.6.1.-). Catalysed by nucleoside triphosphate pyrophosphatase: SOTONE4_00366.
  CTP => CMP. CTP + H2O <=> CMP + Diphosphate (R00515, EC 3.6.1.-). Catalysed by nucleoside triphosphate pyrophosphatase: SOTONE4_00366.
  CMP => Cytidine. CMP + H2O <=> Cytidine + Orthophosphate (R00511, EC 3.1.3.5). Catalysed by 5'/3'-nucleotidase: SOTONE4_00224.
  CMP <=> CDP. ATP + CMP <=> ADP + CDP (R00512, EC 2.7.4.25). Catalysed by CMP/dCMP kinase: SOTONE4_00477.
  dCMP => Deoxycytidine. dCMP + H2O <=> Deoxycytidine + Orthophosphate (R01664, EC 3.1.3.5). Catalysed by 5'/3'-nucleotidase: SOTONE4_00224.
  dCMP <=> dCDP. ATP + dCMP <=> ADP + dCDP (R01665, EC 2.7.4.25). Catalysed by CMP/dCMP kinase: SOTONE4_00477.
  2'-Deoxy-5-hydroxymethylcytidine-5'-diphosphate => 2'-Deoxy-5-hydroxymethylcytidine-5'-triphosphate. 2'-Deoxy-5-hydroxymethylcytidine-5'-diphosphate + ATP <=> 2'-Deoxy-5-hydroxymethylcytidine-5'-triphosphate + ADP (R00139, EC 2.7.4.6). Catalysed by nucleoside-diphosphate kinase: SOTONE4_00530.
  dCTP => dUTP. dCTP + H2O <=> dUTP + Ammonia (R02325, EC 3.5.4.13). Catalysed by dCTP deaminase: SOTONE4_00042.
  3'-UMP => Uridine. 3'-UMP + H2O <=> Uridine + Orthophosphate (R01877, EC 3.1.3.6). Catalysed by 5'/3'-nucleotidase: SOTONE4_00224.
  3'-CMP => Cytidine. 3'-CMP + H2O <=> Cytidine + Orthophosphate (R02370, EC 3.1.3.6). Catalysed by 5'/3'-nucleotidase: SOTONE4_00224.

Name of this pathway: Pyrimidine metabolism - Chlamydia trachomatis E/SotonE4
KEGG pathway ctre00240
Class: Metabolism > Nucleotide metabolism

## Modules complete in this genome
  Pyrimidine ribonucleotide biosynthesis, UMP => UDP/UTP,CDP/CTP (M00052)
  Deoxyribonucleotide biosynthesis, ADP/GDP/CDP/UDP => dATP/dGTP/dCTP/dUTP (M00053)
